Glyoxylate Metabolism in an organism or community that the file does not name
Subsystem of SRR9205581.asm1 (Gibbons-Lab/2021_microbiome_course_data), a genome-scale metabolic model of an organism or community that the file does not name. It holds 4 reactions and 3 genes.
The model file names no subsystems; reactions are grouped by the subsystem or pathway that their identifiers have in BiGG, VMH, KEGG or MetaCyc, so a group may be only a fragment of its pathway.

reaction | equation | compartment | EC | gene rule | PMID
4HGLSD | L 4 Hydroxyglutamate semialdehyde + H2O + Nicotinamide adenine dinucleotide ⇌ L erythro 4 Hydroxyglutamate + 2 H+ + Nicotinamide adenine dinucleotide - reduced | cytosol | 1.2.1.88 | k141_37_83 | -
DHGLYH: Dehydroglycine Hydratase | Dehydroglycine + H2O + H+ → Glyoxylate + Ammonium | cytosol | - | none (spontaneous) | -
GLYCLTDx: Glycolate dehydrogenase (NAD) | Glyoxylate + H+ + Nicotinamide adenine dinucleotide - reduced → Glycolate + Nicotinamide adenine dinucleotide | cytosol | 1.1.1.26, 1.1.1.29, 1.1.1.79 | k141_22_202 or k141_37_209 | -
GLYCLTDy: Glycolate dehydrogenase (NADP) | Glyoxylate + H+ + Nicotinamide adenine dinucleotide phosphate - reduced → Glycolate + Nicotinamide adenine dinucleotide phosphate | cytosol | 1.1.1.79 | k141_22_202 | -